Cardiolipin Biosynthesis CL(18:0/18:0/20:4(5Z,8Z,11Z,14Z)/20:4(5Z,8Z,11Z,14Z)) (SMP0078263, PW079279)

Organism: Bos taurus
Category: Metabolite Pathway / Metabolic
Propagated by homology from SMP0028065

Summary:
Cardiolipin (CL) is an important component of the inner mitochondrial membrane where it constitutes about 20% of the total lipid composition. It is essential for the optimal function of numerous enzymes that are involved in mitochondrial energy metabolism. (Wikipedia) Cardiolipin biosynthesis occurs mainly in the mitochondria, but there also exists an alternative synthesis route for CDP-diacylglycerol that takes place in the endoplasmic reticulum. This second route may supplement this pathway. All membrane-localized enzymes are coloured dark green in the image. First, dihydroxyacetone phosphate (or glycerone phosphate) from glycolysis is used by the cytosolic enzyme glycerol-3-phosphate dehydrogenase [NAD(+)] to synthesize sn-glycerol 3-phosphate. Second, the mitochondrial outer membrane enzyme glycerol-3-phosphate acyltransferase esterifies an acyl-group to the sn-1 position of sn-glycerol 3-phosphate to form 1-acyl-sn-glycerol 3-phosphate (lysophosphatidic acid or LPA). Third, the enzyme 1-acyl-sn-glycerol-3-phosphate acyltransferase converts LPA into phosphatidic acid (PA or 1,2-diacyl-sn-glycerol 3-phosphate) by esterifying an acyl-group to the sn-2 position of the glycerol backbone. PA is then transferred to the inner mitochondrial membrane to continue cardiolipin synthesis. Fourth, magnesium-dependent phosphatidate cytidylyltransferase catalyzes the conversion of PA into CDP-diacylglycerol. Fifth, CDP-diacylglycerol--glycerol-3-phosphate 3-phosphatidyltransferase synthesizes phosphatidylglycerophosphate (PGP). Sixth, phosphatidylglycerophosphatase and protein-tyrosine phosphatase dephosphorylates PGP to form phosphatidylglycerol (PG). Last, cardiolipin synthase catalyzes the synthesis of cardiolipin by transferring a phosphatidyl group from a second CDP-diacylglycerol to PG. It requires a divalent metal cation cofactor.

Proteins:
Glycerol-3-phosphate dehydrogenase [NAD(+)], cytoplasmic (GPD1, Q5EA88); Phosphatidate cytidylyltransferase 2 (CDS2, A0JNC1); Dihydroxyacetone phosphate acyltransferase (GNPAT, A4IF87); CDP-diacylglycerol--glycerol-3-phosphate 3-phosphatidyltransferase, mitochondrial (PGS1, Q2KJ28); CRLS1 protein (CRLS1, A5PJS7); Protein tyrosine phosphatase, mitochondrial 1 (PTPMT1, Q2NKZ7); 1-acyl-sn-glycerol-3-phosphate acyltransferase delta (AGPAT4, Q5E9R2)

Metabolites:
CDP-DG(18:0/18:0); CDP-DG(20:4(5Z,8Z,11Z,14Z)/20:4(5Z,8Z,11Z,14Z)); CL(18:0/18:0/20:4(5Z,8Z,11Z,14Z)/20:4(5Z,8Z,11Z,14Z)); Coenzyme A; Cytidine monophosphate; Cytidine triphosphate; Dihydroxyacetone phosphate; Glycerol 3-phosphate; Hydrogen Ion; LPA(18:0/0:0); NAD; NADH; PA(18:0/18:0); PG(18:0/18:0); PGP(18:0/18:0); Phosphate; Pyrophosphate; Stearoyl-CoA; Water

Reactions and transport:
1. NADH + Dihydroxyacetone phosphate + Hydrogen Ion => NAD + Glycerol 3-phosphate; catalysed by Glycerol-3-phosphate dehydrogenase [NAD(+)], cytoplasmic (GPD1)
2. Stearoyl-CoA + Glycerol 3-phosphate => Coenzyme A + LPA(18:0/0:0); catalysed by Dihydroxyacetone phosphate acyltransferase (GNPAT)
3. Stearoyl-CoA + LPA(18:0/0:0) => Coenzyme A + PA(18:0/18:0); catalysed by 1-acyl-sn-glycerol-3-phosphate acyltransferase delta (AGPAT4)
4. Transport: PA(18:0/18:0) [Mitochondrial Outer Membrane] => PA(18:0/18:0) [Mitochondrial Inner Membrane]
5. Cytidine triphosphate + PA(18:0/18:0) => Pyrophosphate + CDP-DG(18:0/18:0); catalysed by Phosphatidate cytidylyltransferase 2 (CDS2); EC 2.7.7.41
6. CDP-DG(18:0/18:0) + Glycerol 3-phosphate => Cytidine monophosphate + PGP(18:0/18:0); catalysed by CDP-diacylglycerol--glycerol-3-phosphate 3-phosphatidyltransferase, mitochondrial (PGS1); EC 2.7.8.5
7. Water + PGP(18:0/18:0) => PG(18:0/18:0) + Phosphate; catalysed by Protein tyrosine phosphatase, mitochondrial 1 (PTPMT1)
8. PG(18:0/18:0) + CDP-DG(20:4(5Z,8Z,11Z,14Z)/20:4(5Z,8Z,11Z,14Z)) => Cytidine monophosphate + CL(18:0/18:0/20:4(5Z,8Z,11Z,14Z)/20:4(5Z,8Z,11Z,14Z)); catalysed by CRLS1 protein (CRLS1)

Linked pathways:
Glycolysis via Dihydroxyacetone phosphate

References:
PMID 22409430, PMID 16305752, PMID 19393038